One subsystem of blankName (saracardoso/Metabolic_Models), a genome-scale metabolic model of Homo sapiens: 19 reactions and 11 genes.

1. MAR03301, EC 1.3.3.6
   linoleoyl-CoA + O2 -> H2O2 + trans,cis,cis-2,9,12-octadecatrienoyl-CoA  (peroxisome)
   Genes: ACOX3 or ACOX1
   Evidence: PMID 8973539, 10407780, 11356167

2. MAR03302, EC 4.2.1.17
   H2O + trans,cis,cis-2,9,12-octadecatrienoyl-CoA -> (3S)-3-hydroxylinoleoyl-CoA  (peroxisome)
   Genes: HADHA and EHHADH and ECI1 and ECI2
   Evidence: PMID 9920399, 10407780, 7923814, 9568246

3. MAR03304, EC 1.1.1.35, 1.1.1.211
   (3S)-3-hydroxylinoleoyl-CoA + NAD+ -> 3-oxolinoleoyl-CoA + H+ + NADH  (peroxisome)
   Genes: ACAA1 and EHHADH and HSD17B4
   Evidence: PMID 7846063

4. MAR03305, EC 2.3.1.16
   3-oxolinoleoyl-CoA + CoA -> acetyl-CoA + cis,cis-palmito-7,10-dienoyl-CoA  (peroxisome)
   Genes: ACAA1 and MYO5B
   Evidence: PMID 10407780, 9920399, 7923814, 9568246

5. MAR03306, EC 1.3.3.6
   cis,cis-palmito-7,10-dienoyl-CoA + O2 -> H2O2 + trans,cis,cis-2,7,10-hexadecatrienoyl-CoA  (peroxisome)
   Genes: ACOX3 or ACOX1
   Evidence: PMID 8973539, 10407780, 11356167 Closed in the default model.

6. MAR03307, EC 4.2.1.17
   H2O + trans,cis,cis-2,7,10-hexadecatrienoyl-CoA -> (3S)-3-hydroxy-cis,cis-palmito-7,10-dienoyl-CoA  (peroxisome)
   Genes: HADHA and EHHADH and ECI1 and ECI2
   Evidence: PMID 9920399, 9568246, 7923814, 10407780, 7775433, 10407780

7. MAR03309, EC 1.1.1.35, 1.1.1.211
   (3S)-3-hydroxy-cis,cis-palmito-7,10-dienoyl-CoA + NAD+ -> 3-oxo-cis,cis-7,10-hexadecadienoyl-CoA + H+ + NADH  (peroxisome)
   Genes: ACAA1 and EHHADH and HSD17B4
   Evidence: PMID 10407780, 7775433

8. MAR03310, EC 2.3.1.16
   3-oxo-cis,cis-7,10-hexadecadienoyl-CoA + CoA -> acetyl-CoA + cis,cis-myristo-5,8-dienoyl-CoA  (peroxisome)
   Genes: ACAA1 and MYO5B
   Evidence: PMID 10407780, 9568246, 7923814, 9920399, 7775433, 10407780

9. MAR03311, EC 1.3.3.6
   cis,cis-myristo-5,8-dienoyl-CoA + O2 -> H2O2 + trans-2-cis,cis-5,8-tetradecatrienoyl-CoA  (peroxisome)
   Genes: ACOX3 or ACOX1
   Evidence: PMID 8973539, 10407780, 11356167

10. MAR03312, EC 4.2.1.17
   H2O + trans-2-cis,cis-5,8-tetradecatrienoyl-CoA -> 3(S)-hydroxy-(5Z,8Z)-tetradecadienoyl-CoA  (peroxisome)
   Genes: HADHA and EHHADH and ECI1 and ECI2
   Evidence: PMID 9920399, 10407780, 7923814, 9568246

11. MAR03314, EC 1.1.1.35, 1.1.1.211
   3(S)-hydroxy-(5Z,8Z)-tetradecadienoyl-CoA + NAD+ -> 3-oxo-cis,cis-5,8-tetradecadienoyl-CoA + H+ + NADH  (peroxisome)
   Genes: ACAA1 and EHHADH and HSD17B4
   Evidence: PMID 11451959

12. MAR03315, EC 2.3.1.16
   3-oxo-cis,cis-5,8-tetradecadienoyl-CoA + CoA -> acetyl-CoA + cis,cis-3,6-dodecadienoyl-CoA  (peroxisome)
   Genes: ACAA1 and MYO5B
   Evidence: PMID 10407780, 9920399, 7923814, 9568246

13. MAR03316, EC 5.3.3.8
   cis,cis-3,6-dodecadienoyl-CoA -> trans,cis-lauro-2,6-dienoyl-CoA  (peroxisome)
   Genes: HADHA and EHHADH and ECI1 and ECI2
   Evidence: PMID 10407780
   KEGG R04756; MetaNetX MNXR109096

14. MAR03317, EC 4.2.1.17
   H2O + trans,cis-lauro-2,6-dienoyl-CoA -> (3S)-3-hydroxydodec-cis-6-enoyl-CoA  (peroxisome)
   Genes: HADHA and EHHADH and ECI1 and ECI2
   Evidence: PMID 9920399, 10407780, 7923814, 9568246

15. MAR03319, EC 1.1.1.35, 1.1.1.211
   (3S)-3-hydroxydodec-cis-6-enoyl-CoA + NAD+ -> 3-oxolaur-6-cis-enoyl-CoA + H+ + NADH  (peroxisome)
   Genes: ACAA1 and EHHADH and HSD17B4

16. MAR03320, EC 2.3.1.16
   3-oxolaur-6-cis-enoyl-CoA + CoA -> 4-cis-decenoyl-CoA + acetyl-CoA  (peroxisome)
   Genes: ACAA1 and MYO5B
   Evidence: PMID 7923814, 9920399, 10407780, 9568246

17. MAR03321, EC 1.3.3.6
   4-cis-decenoyl-CoA -> 2-trans-4-cis-decadienoyl-CoA + 2 H+  (peroxisome)
   Genes: ACOX3 or ACOX1
   Evidence: PMID 8973539, 10407780, 11356167

18. MAR03322, EC 1.3.1.34
   2-trans-4-cis-decadienoyl-CoA + H+ + NADH -> NAD+ + trans-3-decenoyl-CoA  (peroxisome)
   Genes: DECR1 or DECR2
   Evidence: PMID 7775433, 11356164
   MetaNetX MNXR124610

19. MAR03323, EC 5.3.3.8
   (2E)-decenoyl-CoA <-> trans-3-decenoyl-CoA  (peroxisome)
   Genes: HADHA and EHHADH and ECI1 and ECI2

Subsystem: Beta oxidation of di-unsaturated fatty acids (n-6) (peroxisomal)